Path2Models BMID000000142572: C5-Branched dibasic acid metabolism
Organism: Streptococcus agalactiae SA20-06
2 reactions and 2 genes.
The model assigns no subsystems; reactions are grouped by the KEGG pathway of their KEGG reaction, so a group may be only a fragment of its pathway. Arrows are two-way because the pipeline did not curate directions.

1. pyruvate:pyruvate acetaldehydetransferase (decarboxylating) (MNXR392_i), EC 2.2.1.6, 4.1.3.18
   H(+) + 2 pyruvate ⇌ CO(2) + 2-acetyllactate  (intracellular)
   Genes: SaSA20_1011

2. 2-Acetolactate carboxy-lyase (MNXR391_i), EC 4.1.1.5
   H(+) + 2-acetyllactate ⇌ CO(2) + (R)-acetoin  (intracellular)
   Genes: SaSA20_1010